A KEGG organism pathway
Organism: Microbacterium sp. J1-1 (Prokaryotes > Bacteria > Actinomycetota > Microbacterium)
Derived from the reference map by orthology, which does not show that the pathway is active here.
Only part of this genome's gene assignments is listed here.

[Reactions]
- D-Glucose 1-phosphate <=> D-Glucose 6-phosphate (R08639, EC 5.4.2.2). Catalysed by phosphoglucomutase: pgm (LRQ07_15135).
- D-Glucose => D-Glucose 6-phosphate. ATP + D-Glucose <=> ADP + D-Glucose 6-phosphate (R00299, EC 2.7.1.2). Catalysed by glucokinase: LRQ07_16330.

This pathway is Streptomycin biosynthesis - Microbacterium sp. J1-1.
KEGG pathway micj00521
Class: Metabolism > Biosynthesis of other secondary metabolites
